GCA_000010425.1 (dienerlab/2026_strain_course): L-tyrosine degradation II
Organism: an organism or community that the file does not name
12 reactions and 2 genes.

1. methionine aminotransferase, EC 2.6.1.1, 2.6.1.57, 2.6.1.5, 2.6.1.27
   L-Tyrosine + 4-methylthio 2-oxobutyrate ⇌ L-Methionine + p-hydroxyphenylpyruvate  (cytosol)
   Genes: AP009256_1_205 or AP009256_1_254

2. 2-keto-4-methylthiobutyrate transamination, EC 2.6.1.1, 2.6.1.57, 2.6.1.27
   L-Glutamate + 4-methylthio 2-oxobutyrate ⇌ 2-Oxoglutarate + L-Methionine  (cytosol)
   Genes: AP009256_1_205 or AP009256_1_254

3. L-Aspartate:2-oxoglutarate aminotransferase, EC 2.6.1.1, 2.6.1.57, 2.6.1.27
   2-Oxoglutarate + L-Aspartate ⇌ L-Glutamate + Oxaloacetate  (cytosol)
   Genes: AP009256_1_205 or AP009256_1_254

4. L-Tryptophan:2-oxoglutarate aminotransferase, EC 2.6.1.1, 2.6.1.57, 2.6.1.27
   2-Oxoglutarate + L-Tryptophan ⇌ L-Glutamate + Indolepyruvate  (cytosol)
   Genes: AP009256_1_205 or AP009256_1_254

5. L-Phenylalanine:2-oxoglutarate aminotransferase, EC 2.6.1.1, 2.6.1.57, 2.6.1.27
   2-Oxoglutarate + L-Phenylalanine ⇌ L-Glutamate + Phenylpyruvate  (cytosol)
   Genes: AP009256_1_205 or AP009256_1_254

6. L-Tyrosine:2-oxoglutarate aminotransferase, EC 2.6.1.1, 2.6.1.57, 2.6.1.27
   2-Oxoglutarate + L-Tyrosine ⇌ L-Glutamate + p-hydroxyphenylpyruvate  (cytosol)
   Genes: AP009256_1_205 or AP009256_1_254

7. L-Cysteine:2-oxoglutarate aminotransferase, EC 2.6.1.1, 2.6.1.57, 2.6.1.27
   2-Oxoglutarate + L-Cysteine ⇌ L-Glutamate + Mercaptopyruvate  (cytosol)
   Genes: AP009256_1_205 or AP009256_1_254

8. L-Cysteate:2-oxoglutarate aminotransferase, EC 2.6.1.1, 2.6.1.57, 2.6.1.27
   2-Oxoglutarate + L-Cysteate ⇌ L-Glutamate + 3-Sulfopyruvate  (cytosol)
   Genes: AP009256_1_205 or AP009256_1_254

9. 3-Sulfino-L-alanine:2-oxoglutarate aminotransferase, EC 2.6.1.1, 2.6.1.57, 2.6.1.27
   2-Oxoglutarate + 3-Sulfinoalanine ⇌ L-Glutamate + 3-Sulfinopyruvate  (cytosol)
   Genes: AP009256_1_205 or AP009256_1_254

10. 5-Hydroxy-L-tryptophan:2-oxoglutarate aminotransferase, EC 2.6.1.1, 2.6.1.57, 2.6.1.27
   2-Oxoglutarate + 5-Hydroxy-L-tryptophan ⇌ L-Glutamate + 5-Hydroxyindolepyruvate  (cytosol)
   Genes: AP009256_1_205 or AP009256_1_254

11. L-erythro-4-Hydroxyglutamate:2-oxoglutarate aminotransferase, EC 2.6.1.1, 2.6.1.57, 2.6.1.27
   2-Oxoglutarate + (2S,4R)-2-amino-4-hydroxypentanedioate ⇌ L-Glutamate + (2R)-2-hydroxy-4-oxopentanedioate  (cytosol)
   Genes: AP009256_1_205 or AP009256_1_254

12. L-arogenate:2-oxoglutarate aminotransferase, EC 2.6.1.1, 2.6.1.57, 2.6.1.27
   Oxaloacetate + Pretyrosine ⇌ L-Aspartate + Prephenate  (cytosol)
   Genes: AP009256_1_205 or AP009256_1_254

Genes: AP009256_1_205, AP009256_1_254